Vitamin E metabolism in Homo sapiens (part 3 of 3)
Subsystem of ecModel_batch (SysBioChalmers/EnzymeConstrained_humanModels), a genome-scale metabolic model of Homo sapiens. It holds 323 reactions and 30 genes.

reaction | equation | compartment | EC | gene rule | PMID
(No10) | 1.4172e-06 prot_P51659 [extracellular] + pmet_HMR_6484 [mitochondria] => 9-carboxy-alpha-chromanol [mitochondria] + acetyl-CoA [mitochondria] + AMP [mitochondria] + 2 H+ [mitochondria] + H2O2 [mitochondria] + NADH [mitochondria] + PPi [mitochondria] | several | - | HSD17B4 | -
(No11) | 1.8769e-05 prot_P55084 [extracellular] + pmet_HMR_6484 [mitochondria] => 9-carboxy-alpha-chromanol [mitochondria] + acetyl-CoA [mitochondria] + AMP [mitochondria] + 2 H+ [mitochondria] + H2O2 [mitochondria] + NADH [mitochondria] + PPi [mitochondria] | several | - | HADHB | -
(No12) | 1.5288e-07 prot_Q16836 [extracellular] + pmet_HMR_6484 [mitochondria] => 9-carboxy-alpha-chromanol [mitochondria] + acetyl-CoA [mitochondria] + AMP [mitochondria] + 2 H+ [mitochondria] + H2O2 [mitochondria] + NADH [mitochondria] + PPi [mitochondria] | several | - | HADH | -
(No13) | 4.6296e-05 prot_Q4L235 [extracellular] + pmet_HMR_6484 [mitochondria] => 9-carboxy-alpha-chromanol [mitochondria] + acetyl-CoA [mitochondria] + AMP [mitochondria] + 2 H+ [mitochondria] + H2O2 [mitochondria] + NADH [mitochondria] + PPi [mitochondria] | several | - | AASDH | -
(No14) | 12.8601 prot_Q15067 [extracellular] + pmet_HMR_6484 [mitochondria] => 9-carboxy-alpha-chromanol [mitochondria] + acetyl-CoA [mitochondria] + AMP [mitochondria] + 2 H+ [mitochondria] + H2O2 [mitochondria] + NADH [mitochondria] + PPi [mitochondria] | several | - | ACOX1 | -
(No15) | 4.6296e-05 prot_Q96CM8 [extracellular] + pmet_HMR_6484 [mitochondria] => 9-carboxy-alpha-chromanol [mitochondria] + acetyl-CoA [mitochondria] + AMP [mitochondria] + 2 H+ [mitochondria] + H2O2 [mitochondria] + NADH [mitochondria] + PPi [mitochondria] | several | - | ACSF2 | -
(No16) | 4.6296e-05 prot_Q6P1M0 [extracellular] + pmet_HMR_6484 [mitochondria] => 9-carboxy-alpha-chromanol [mitochondria] + acetyl-CoA [mitochondria] + AMP [mitochondria] + 2 H+ [mitochondria] + H2O2 [mitochondria] + NADH [mitochondria] + PPi [mitochondria] | several | - | SLC27A4 | -
(No17) | 1.8769e-05 prot_P42765 [extracellular] + pmet_HMR_6484 [mitochondria] => 9-carboxy-alpha-chromanol [mitochondria] + acetyl-CoA [mitochondria] + AMP [mitochondria] + 2 H+ [mitochondria] + H2O2 [mitochondria] + NADH [mitochondria] + PPi [mitochondria] | several | - | ACAA2 | -
(No18) | 4.6296e-05 prot_Q4G176 [extracellular] + pmet_HMR_6484 [mitochondria] => 9-carboxy-alpha-chromanol [mitochondria] + acetyl-CoA [mitochondria] + AMP [mitochondria] + 2 H+ [mitochondria] + H2O2 [mitochondria] + NADH [mitochondria] + PPi [mitochondria] | several | - | ACSF3 | -
(No19) | 8.4175e-07 prot_Q86TX2 [extracellular] + pmet_HMR_6484 [mitochondria] => 9-carboxy-alpha-chromanol [mitochondria] + acetyl-CoA [mitochondria] + AMP [mitochondria] + 2 H+ [mitochondria] + H2O2 [mitochondria] + NADH [mitochondria] + PPi [mitochondria] | several | - | ACOT1 | -
(No20) | 4.5612e-06 prot_Q9UHK6 [extracellular] + pmet_HMR_6484 [mitochondria] => 9-carboxy-alpha-chromanol [mitochondria] + acetyl-CoA [mitochondria] + AMP [mitochondria] + 2 H+ [mitochondria] + H2O2 [mitochondria] + NADH [mitochondria] + PPi [mitochondria] | several | - | AMACR | -
(No1) | alpha-tocotrienol [cytosol] + H+ [cytosol] + NADPH [cytosol] + O2 [cytosol] + 0.0006065 prot_Q9HBI6 [extracellular] => 13-hydroxy-alpha-tocotrienol [cytosol] + H2O [cytosol] + NADP+ [cytosol] | several | - | CYP4F11 | -
(No1) | 13-hydroxy-alpha-tocotrienol [cytosol] + H+ [cytosol] + 2 NADPH [cytosol] + 2 O2 [cytosol] + 0.0006065 prot_Q9HBI6 [extracellular] => 13-carboxy-alpha-tocotrienol [cytosol] + 3 H2O [cytosol] + 2 NADP+ [cytosol] | several | - | CYP4F11 | -
(No1) | alpha-tocotrienol [endoplasmic reticulum] + H+ [endoplasmic reticulum] + NADPH [endoplasmic reticulum] + O2 [endoplasmic reticulum] + 0.0006065 prot_Q9HBI6 [extracellular] => 13-hydroxy-alpha-tocotrienol [endoplasmic reticulum] + H2O [endoplasmic reticulum] + NADP+ [endoplasmic reticulum] | several | - | CYP4F11 | -
(No1) | 13-hydroxy-alpha-tocotrienol [endoplasmic reticulum] + H+ [endoplasmic reticulum] + 2 NADPH [endoplasmic reticulum] + 2 O2 [endoplasmic reticulum] + 0.0006065 prot_Q9HBI6 [extracellular] => 13-carboxy-alpha-tocotrienol [endoplasmic reticulum] + 3 H2O [endoplasmic reticulum] + 2 NADP+ [endoplasmic reticulum] | several | - | CYP4F11 | -
(arm) | 13-carboxy-alpha-tocotrienol + ATP + CoA + 2 H2O + NAD+ => pmet_HMR_6432 | mitochondria | - | ACAA1 or HSD17B10 or HADHA or ACOX3 or ACOT7 or ACOT8 or ACOT2 or ECHS1 or SLC27A1 or HSD17B4 or HADHB or HADH or AASDH or ACOX1 or ACSF2 or SLC27A4 or ACAA2 or ACSF3 or ACOT1 or AMACR | -
(No1) | 1.8769e-05 prot_P09110 [extracellular] + pmet_HMR_6432 [mitochondria] => 11-carboxy-alpha-tocotrienol [mitochondria] + AMP [mitochondria] + 2 H+ [mitochondria] + NADH [mitochondria] + PPi [mitochondria] + propanoyl-CoA [mitochondria] | several | - | ACAA1 | -
(arm) | 11-carboxy-alpha-tocotrienol + ATP + CoA + 2 H2O + NAD+ + O2 => pmet_HMR_6433 | mitochondria | - | ACAA1 or HSD17B10 or HADHA or ACOX3 or ACOT7 or ACOT8 or DECR1 or ACOT2 or ECHS1 or SLC27A1 or HSD17B4 or HADHB or HADH or AASDH or ACOX1 or ACSF2 or SLC27A4 or ACAA2 or ECI1 or ACSF3 or ACOT1 or ECI2 or AMACR or DECR2 | -
(No1) | 1.8769e-05 prot_P09110 [extracellular] + pmet_HMR_6433 [mitochondria] => 9-carboxy-alpha-tocotrienol [mitochondria] + acetyl-CoA [mitochondria] + AMP [mitochondria] + 2 H+ [mitochondria] + H2O2 [mitochondria] + NADH [mitochondria] + PPi [mitochondria] | several | - | ACAA1 | -
HMR_6434 | 9-carboxy-alpha-tocotrienol + ATP + CoA + 2 H2O + NAD+ => 7-carboxy-alpha-tocotrienol + AMP + 2 H+ + NADH + PPi + propanoyl-CoA | mitochondria | - | - | -
(arm) | 7-carboxy-alpha-tocotrienol + ATP + CoA + 2 H2O + O2 => pmet_HMR_6435 | mitochondria | - | ACAA1 or HSD17B10 or HADHA or ACOX3 or ACOT7 or ACOT8 or DECR1 or ACOT2 or ECHS1 or SLC27A1 or HSD17B4 or HADHB or HADH or AASDH or ACOX1 or ACSF2 or SLC27A4 or ACAA2 or ECI1 or ACSF3 or ACOT1 or ECI2 or AMACR or DECR2 | -
(No1) | 1.8769e-05 prot_P09110 [extracellular] + pmet_HMR_6435 [mitochondria] => 5-carboxy-alpha-chromanol [mitochondria] + acetyl-CoA [mitochondria] + AMP [mitochondria] + H+ [mitochondria] + H2O2 [mitochondria] + PPi [mitochondria] | several | - | ACAA1 | -
(No2) | 1.5288e-07 prot_Q99714 [extracellular] + pmet_HMR_6435 [mitochondria] => 5-carboxy-alpha-chromanol [mitochondria] + acetyl-CoA [mitochondria] + AMP [mitochondria] + H+ [mitochondria] + H2O2 [mitochondria] + PPi [mitochondria] | several | - | HSD17B10 | -
(No3) | 2.3837e-06 prot_P40939 [extracellular] + pmet_HMR_6435 [mitochondria] => 5-carboxy-alpha-chromanol [mitochondria] + acetyl-CoA [mitochondria] + AMP [mitochondria] + H+ [mitochondria] + H2O2 [mitochondria] + PPi [mitochondria] | several | - | HADHA | -
(No4) | 12.8601 prot_O15254 [extracellular] + pmet_HMR_6435 [mitochondria] => 5-carboxy-alpha-chromanol [mitochondria] + acetyl-CoA [mitochondria] + AMP [mitochondria] + H+ [mitochondria] + H2O2 [mitochondria] + PPi [mitochondria] | several | - | ACOX3 | -
(No5) | 8.4175e-07 prot_O00154 [extracellular] + pmet_HMR_6435 [mitochondria] => 5-carboxy-alpha-chromanol [mitochondria] + acetyl-CoA [mitochondria] + AMP [mitochondria] + H+ [mitochondria] + H2O2 [mitochondria] + PPi [mitochondria] | several | - | ACOT7 | -
(No6) | 1.5964e-07 prot_O14734 [extracellular] + pmet_HMR_6435 [mitochondria] => 5-carboxy-alpha-chromanol [mitochondria] + acetyl-CoA [mitochondria] + AMP [mitochondria] + H+ [mitochondria] + H2O2 [mitochondria] + PPi [mitochondria] | several | - | ACOT8 | -
(No7) | 6.4094e-05 prot_Q16698 [extracellular] + pmet_HMR_6435 [mitochondria] => 5-carboxy-alpha-chromanol [mitochondria] + acetyl-CoA [mitochondria] + AMP [mitochondria] + H+ [mitochondria] + H2O2 [mitochondria] + PPi [mitochondria] | several | - | DECR1 | -
(No8) | 8.4175e-07 prot_P49753 [extracellular] + pmet_HMR_6435 [mitochondria] => 5-carboxy-alpha-chromanol [mitochondria] + acetyl-CoA [mitochondria] + AMP [mitochondria] + H+ [mitochondria] + H2O2 [mitochondria] + PPi [mitochondria] | several | - | ACOT2 | -
(No9) | 4.9017e-08 prot_P30084 [extracellular] + pmet_HMR_6435 [mitochondria] => 5-carboxy-alpha-chromanol [mitochondria] + acetyl-CoA [mitochondria] + AMP [mitochondria] + H+ [mitochondria] + H2O2 [mitochondria] + PPi [mitochondria] | several | - | ECHS1 | -
(No10) | 4.6296e-05 prot_Q6PCB7 [extracellular] + pmet_HMR_6435 [mitochondria] => 5-carboxy-alpha-chromanol [mitochondria] + acetyl-CoA [mitochondria] + AMP [mitochondria] + H+ [mitochondria] + H2O2 [mitochondria] + PPi [mitochondria] | several | - | SLC27A1 | -
(No11) | 3.858e-09 prot_P51659 [extracellular] + pmet_HMR_6435 [mitochondria] => 5-carboxy-alpha-chromanol [mitochondria] + acetyl-CoA [mitochondria] + AMP [mitochondria] + H+ [mitochondria] + H2O2 [mitochondria] + PPi [mitochondria] | several | - | HSD17B4 | -
(No12) | 1.8769e-05 prot_P55084 [extracellular] + pmet_HMR_6435 [mitochondria] => 5-carboxy-alpha-chromanol [mitochondria] + acetyl-CoA [mitochondria] + AMP [mitochondria] + H+ [mitochondria] + H2O2 [mitochondria] + PPi [mitochondria] | several | - | HADHB | -
(No13) | 1.5288e-07 prot_Q16836 [extracellular] + pmet_HMR_6435 [mitochondria] => 5-carboxy-alpha-chromanol [mitochondria] + acetyl-CoA [mitochondria] + AMP [mitochondria] + H+ [mitochondria] + H2O2 [mitochondria] + PPi [mitochondria] | several | - | HADH | -
(No14) | 4.6296e-05 prot_Q4L235 [extracellular] + pmet_HMR_6435 [mitochondria] => 5-carboxy-alpha-chromanol [mitochondria] + acetyl-CoA [mitochondria] + AMP [mitochondria] + H+ [mitochondria] + H2O2 [mitochondria] + PPi [mitochondria] | several | - | AASDH | -
(No15) | 12.8601 prot_Q15067 [extracellular] + pmet_HMR_6435 [mitochondria] => 5-carboxy-alpha-chromanol [mitochondria] + acetyl-CoA [mitochondria] + AMP [mitochondria] + H+ [mitochondria] + H2O2 [mitochondria] + PPi [mitochondria] | several | - | ACOX1 | -
(No16) | 4.6296e-05 prot_Q96CM8 [extracellular] + pmet_HMR_6435 [mitochondria] => 5-carboxy-alpha-chromanol [mitochondria] + acetyl-CoA [mitochondria] + AMP [mitochondria] + H+ [mitochondria] + H2O2 [mitochondria] + PPi [mitochondria] | several | - | ACSF2 | -
(No17) | 4.6296e-05 prot_Q6P1M0 [extracellular] + pmet_HMR_6435 [mitochondria] => 5-carboxy-alpha-chromanol [mitochondria] + acetyl-CoA [mitochondria] + AMP [mitochondria] + H+ [mitochondria] + H2O2 [mitochondria] + PPi [mitochondria] | several | - | SLC27A4 | -
(No18) | 1.8769e-05 prot_P42765 [extracellular] + pmet_HMR_6435 [mitochondria] => 5-carboxy-alpha-chromanol [mitochondria] + acetyl-CoA [mitochondria] + AMP [mitochondria] + H+ [mitochondria] + H2O2 [mitochondria] + PPi [mitochondria] | several | - | ACAA2 | -
(No19) | 1.0175e-05 prot_P42126 [extracellular] + pmet_HMR_6435 [mitochondria] => 5-carboxy-alpha-chromanol [mitochondria] + acetyl-CoA [mitochondria] + AMP [mitochondria] + H+ [mitochondria] + H2O2 [mitochondria] + PPi [mitochondria] | several | - | ECI1 | -
(No20) | 4.6296e-05 prot_Q4G176 [extracellular] + pmet_HMR_6435 [mitochondria] => 5-carboxy-alpha-chromanol [mitochondria] + acetyl-CoA [mitochondria] + AMP [mitochondria] + H+ [mitochondria] + H2O2 [mitochondria] + PPi [mitochondria] | several | - | ACSF3 | -
(No21) | 8.4175e-07 prot_Q86TX2 [extracellular] + pmet_HMR_6435 [mitochondria] => 5-carboxy-alpha-chromanol [mitochondria] + acetyl-CoA [mitochondria] + AMP [mitochondria] + H+ [mitochondria] + H2O2 [mitochondria] + PPi [mitochondria] | several | - | ACOT1 | -
(No22) | 1.0175e-05 prot_O75521 [extracellular] + pmet_HMR_6435 [mitochondria] => 5-carboxy-alpha-chromanol [mitochondria] + acetyl-CoA [mitochondria] + AMP [mitochondria] + H+ [mitochondria] + H2O2 [mitochondria] + PPi [mitochondria] | several | - | ECI2 | -
(No23) | 4.5612e-06 prot_Q9UHK6 [extracellular] + pmet_HMR_6435 [mitochondria] => 5-carboxy-alpha-chromanol [mitochondria] + acetyl-CoA [mitochondria] + AMP [mitochondria] + H+ [mitochondria] + H2O2 [mitochondria] + PPi [mitochondria] | several | - | AMACR | -
(No24) | 6.4094e-05 prot_Q9NUI1 [extracellular] + pmet_HMR_6435 [mitochondria] => 5-carboxy-alpha-chromanol [mitochondria] + acetyl-CoA [mitochondria] + AMP [mitochondria] + H+ [mitochondria] + H2O2 [mitochondria] + PPi [mitochondria] | several | - | DECR2 | -
(No2) | 1.5288e-07 prot_Q99714 [extracellular] + pmet_HMR_6433 [mitochondria] => 9-carboxy-alpha-tocotrienol [mitochondria] + acetyl-CoA [mitochondria] + AMP [mitochondria] + 2 H+ [mitochondria] + H2O2 [mitochondria] + NADH [mitochondria] + PPi [mitochondria] | several | - | HSD17B10 | -
(No3) | 2.3837e-06 prot_P40939 [extracellular] + pmet_HMR_6433 [mitochondria] => 9-carboxy-alpha-tocotrienol [mitochondria] + acetyl-CoA [mitochondria] + AMP [mitochondria] + 2 H+ [mitochondria] + H2O2 [mitochondria] + NADH [mitochondria] + PPi [mitochondria] | several | - | HADHA | -
(No4) | 12.8601 prot_O15254 [extracellular] + pmet_HMR_6433 [mitochondria] => 9-carboxy-alpha-tocotrienol [mitochondria] + acetyl-CoA [mitochondria] + AMP [mitochondria] + 2 H+ [mitochondria] + H2O2 [mitochondria] + NADH [mitochondria] + PPi [mitochondria] | several | - | ACOX3 | -
(No5) | 8.4175e-07 prot_O00154 [extracellular] + pmet_HMR_6433 [mitochondria] => 9-carboxy-alpha-tocotrienol [mitochondria] + acetyl-CoA [mitochondria] + AMP [mitochondria] + 2 H+ [mitochondria] + H2O2 [mitochondria] + NADH [mitochondria] + PPi [mitochondria] | several | - | ACOT7 | -
(No6) | 1.5964e-07 prot_O14734 [extracellular] + pmet_HMR_6433 [mitochondria] => 9-carboxy-alpha-tocotrienol [mitochondria] + acetyl-CoA [mitochondria] + AMP [mitochondria] + 2 H+ [mitochondria] + H2O2 [mitochondria] + NADH [mitochondria] + PPi [mitochondria] | several | - | ACOT8 | -
(No7) | 6.4094e-05 prot_Q16698 [extracellular] + pmet_HMR_6433 [mitochondria] => 9-carboxy-alpha-tocotrienol [mitochondria] + acetyl-CoA [mitochondria] + AMP [mitochondria] + 2 H+ [mitochondria] + H2O2 [mitochondria] + NADH [mitochondria] + PPi [mitochondria] | several | - | DECR1 | -
(No8) | 8.4175e-07 prot_P49753 [extracellular] + pmet_HMR_6433 [mitochondria] => 9-carboxy-alpha-tocotrienol [mitochondria] + acetyl-CoA [mitochondria] + AMP [mitochondria] + 2 H+ [mitochondria] + H2O2 [mitochondria] + NADH [mitochondria] + PPi [mitochondria] | several | - | ACOT2 | -
(No9) | 4.9017e-08 prot_P30084 [extracellular] + pmet_HMR_6433 [mitochondria] => 9-carboxy-alpha-tocotrienol [mitochondria] + acetyl-CoA [mitochondria] + AMP [mitochondria] + 2 H+ [mitochondria] + H2O2 [mitochondria] + NADH [mitochondria] + PPi [mitochondria] | several | - | ECHS1 | -
(No10) | 4.6296e-05 prot_Q6PCB7 [extracellular] + pmet_HMR_6433 [mitochondria] => 9-carboxy-alpha-tocotrienol [mitochondria] + acetyl-CoA [mitochondria] + AMP [mitochondria] + 2 H+ [mitochondria] + H2O2 [mitochondria] + NADH [mitochondria] + PPi [mitochondria] | several | - | SLC27A1 | -
(No11) | 1.4172e-06 prot_P51659 [extracellular] + pmet_HMR_6433 [mitochondria] => 9-carboxy-alpha-tocotrienol [mitochondria] + acetyl-CoA [mitochondria] + AMP [mitochondria] + 2 H+ [mitochondria] + H2O2 [mitochondria] + NADH [mitochondria] + PPi [mitochondria] | several | - | HSD17B4 | -
(No12) | 1.8769e-05 prot_P55084 [extracellular] + pmet_HMR_6433 [mitochondria] => 9-carboxy-alpha-tocotrienol [mitochondria] + acetyl-CoA [mitochondria] + AMP [mitochondria] + 2 H+ [mitochondria] + H2O2 [mitochondria] + NADH [mitochondria] + PPi [mitochondria] | several | - | HADHB | -
(No13) | 1.5288e-07 prot_Q16836 [extracellular] + pmet_HMR_6433 [mitochondria] => 9-carboxy-alpha-tocotrienol [mitochondria] + acetyl-CoA [mitochondria] + AMP [mitochondria] + 2 H+ [mitochondria] + H2O2 [mitochondria] + NADH [mitochondria] + PPi [mitochondria] | several | - | HADH | -
(No14) | 4.6296e-05 prot_Q4L235 [extracellular] + pmet_HMR_6433 [mitochondria] => 9-carboxy-alpha-tocotrienol [mitochondria] + acetyl-CoA [mitochondria] + AMP [mitochondria] + 2 H+ [mitochondria] + H2O2 [mitochondria] + NADH [mitochondria] + PPi [mitochondria] | several | - | AASDH | -
(No15) | 12.8601 prot_Q15067 [extracellular] + pmet_HMR_6433 [mitochondria] => 9-carboxy-alpha-tocotrienol [mitochondria] + acetyl-CoA [mitochondria] + AMP [mitochondria] + 2 H+ [mitochondria] + H2O2 [mitochondria] + NADH [mitochondria] + PPi [mitochondria] | several | - | ACOX1 | -
(No16) | 4.6296e-05 prot_Q96CM8 [extracellular] + pmet_HMR_6433 [mitochondria] => 9-carboxy-alpha-tocotrienol [mitochondria] + acetyl-CoA [mitochondria] + AMP [mitochondria] + 2 H+ [mitochondria] + H2O2 [mitochondria] + NADH [mitochondria] + PPi [mitochondria] | several | - | ACSF2 | -
(No17) | 4.6296e-05 prot_Q6P1M0 [extracellular] + pmet_HMR_6433 [mitochondria] => 9-carboxy-alpha-tocotrienol [mitochondria] + acetyl-CoA [mitochondria] + AMP [mitochondria] + 2 H+ [mitochondria] + H2O2 [mitochondria] + NADH [mitochondria] + PPi [mitochondria] | several | - | SLC27A4 | -
(No18) | 1.8769e-05 prot_P42765 [extracellular] + pmet_HMR_6433 [mitochondria] => 9-carboxy-alpha-tocotrienol [mitochondria] + acetyl-CoA [mitochondria] + AMP [mitochondria] + 2 H+ [mitochondria] + H2O2 [mitochondria] + NADH [mitochondria] + PPi [mitochondria] | several | - | ACAA2 | -
(No19) | 1.0175e-05 prot_P42126 [extracellular] + pmet_HMR_6433 [mitochondria] => 9-carboxy-alpha-tocotrienol [mitochondria] + acetyl-CoA [mitochondria] + AMP [mitochondria] + 2 H+ [mitochondria] + H2O2 [mitochondria] + NADH [mitochondria] + PPi [mitochondria] | several | - | ECI1 | -
(No20) | 4.6296e-05 prot_Q4G176 [extracellular] + pmet_HMR_6433 [mitochondria] => 9-carboxy-alpha-tocotrienol [mitochondria] + acetyl-CoA [mitochondria] + AMP [mitochondria] + 2 H+ [mitochondria] + H2O2 [mitochondria] + NADH [mitochondria] + PPi [mitochondria] | several | - | ACSF3 | -
(No21) | 8.4175e-07 prot_Q86TX2 [extracellular] + pmet_HMR_6433 [mitochondria] => 9-carboxy-alpha-tocotrienol [mitochondria] + acetyl-CoA [mitochondria] + AMP [mitochondria] + 2 H+ [mitochondria] + H2O2 [mitochondria] + NADH [mitochondria] + PPi [mitochondria] | several | - | ACOT1 | -
(No22) | 1.0175e-05 prot_O75521 [extracellular] + pmet_HMR_6433 [mitochondria] => 9-carboxy-alpha-tocotrienol [mitochondria] + acetyl-CoA [mitochondria] + AMP [mitochondria] + 2 H+ [mitochondria] + H2O2 [mitochondria] + NADH [mitochondria] + PPi [mitochondria] | several | - | ECI2 | -
(No23) | 4.5612e-06 prot_Q9UHK6 [extracellular] + pmet_HMR_6433 [mitochondria] => 9-carboxy-alpha-tocotrienol [mitochondria] + acetyl-CoA [mitochondria] + AMP [mitochondria] + 2 H+ [mitochondria] + H2O2 [mitochondria] + NADH [mitochondria] + PPi [mitochondria] | several | - | AMACR | -
(No24) | 6.4094e-05 prot_Q9NUI1 [extracellular] + pmet_HMR_6433 [mitochondria] => 9-carboxy-alpha-tocotrienol [mitochondria] + acetyl-CoA [mitochondria] + AMP [mitochondria] + 2 H+ [mitochondria] + H2O2 [mitochondria] + NADH [mitochondria] + PPi [mitochondria] | several | - | DECR2 | -
(No2) | 1.5288e-07 prot_Q99714 [extracellular] + pmet_HMR_6432 [mitochondria] => 11-carboxy-alpha-tocotrienol [mitochondria] + AMP [mitochondria] + 2 H+ [mitochondria] + NADH [mitochondria] + PPi [mitochondria] + propanoyl-CoA [mitochondria] | several | - | HSD17B10 | -
(No3) | 2.3837e-06 prot_P40939 [extracellular] + pmet_HMR_6432 [mitochondria] => 11-carboxy-alpha-tocotrienol [mitochondria] + AMP [mitochondria] + 2 H+ [mitochondria] + NADH [mitochondria] + PPi [mitochondria] + propanoyl-CoA [mitochondria] | several | - | HADHA | -
(No4) | 12.8601 prot_O15254 [extracellular] + pmet_HMR_6432 [mitochondria] => 11-carboxy-alpha-tocotrienol [mitochondria] + AMP [mitochondria] + 2 H+ [mitochondria] + NADH [mitochondria] + PPi [mitochondria] + propanoyl-CoA [mitochondria] | several | - | ACOX3 | -
(No5) | 8.4175e-07 prot_O00154 [extracellular] + pmet_HMR_6432 [mitochondria] => 11-carboxy-alpha-tocotrienol [mitochondria] + AMP [mitochondria] + 2 H+ [mitochondria] + NADH [mitochondria] + PPi [mitochondria] + propanoyl-CoA [mitochondria] | several | - | ACOT7 | -
(No6) | 1.5964e-07 prot_O14734 [extracellular] + pmet_HMR_6432 [mitochondria] => 11-carboxy-alpha-tocotrienol [mitochondria] + AMP [mitochondria] + 2 H+ [mitochondria] + NADH [mitochondria] + PPi [mitochondria] + propanoyl-CoA [mitochondria] | several | - | ACOT8 | -
(No7) | 8.4175e-07 prot_P49753 [extracellular] + pmet_HMR_6432 [mitochondria] => 11-carboxy-alpha-tocotrienol [mitochondria] + AMP [mitochondria] + 2 H+ [mitochondria] + NADH [mitochondria] + PPi [mitochondria] + propanoyl-CoA [mitochondria] | several | - | ACOT2 | -
(No8) | 4.9017e-08 prot_P30084 [extracellular] + pmet_HMR_6432 [mitochondria] => 11-carboxy-alpha-tocotrienol [mitochondria] + AMP [mitochondria] + 2 H+ [mitochondria] + NADH [mitochondria] + PPi [mitochondria] + propanoyl-CoA [mitochondria] | several | - | ECHS1 | -
(No9) | 4.6296e-05 prot_Q6PCB7 [extracellular] + pmet_HMR_6432 [mitochondria] => 11-carboxy-alpha-tocotrienol [mitochondria] + AMP [mitochondria] + 2 H+ [mitochondria] + NADH [mitochondria] + PPi [mitochondria] + propanoyl-CoA [mitochondria] | several | - | SLC27A1 | -
(No10) | 1.4172e-06 prot_P51659 [extracellular] + pmet_HMR_6432 [mitochondria] => 11-carboxy-alpha-tocotrienol [mitochondria] + AMP [mitochondria] + 2 H+ [mitochondria] + NADH [mitochondria] + PPi [mitochondria] + propanoyl-CoA [mitochondria] | several | - | HSD17B4 | -
(No11) | 1.8769e-05 prot_P55084 [extracellular] + pmet_HMR_6432 [mitochondria] => 11-carboxy-alpha-tocotrienol [mitochondria] + AMP [mitochondria] + 2 H+ [mitochondria] + NADH [mitochondria] + PPi [mitochondria] + propanoyl-CoA [mitochondria] | several | - | HADHB | -
(No12) | 1.5288e-07 prot_Q16836 [extracellular] + pmet_HMR_6432 [mitochondria] => 11-carboxy-alpha-tocotrienol [mitochondria] + AMP [mitochondria] + 2 H+ [mitochondria] + NADH [mitochondria] + PPi [mitochondria] + propanoyl-CoA [mitochondria] | several | - | HADH | -
(No13) | 4.6296e-05 prot_Q4L235 [extracellular] + pmet_HMR_6432 [mitochondria] => 11-carboxy-alpha-tocotrienol [mitochondria] + AMP [mitochondria] + 2 H+ [mitochondria] + NADH [mitochondria] + PPi [mitochondria] + propanoyl-CoA [mitochondria] | several | - | AASDH | -
(No14) | 12.8601 prot_Q15067 [extracellular] + pmet_HMR_6432 [mitochondria] => 11-carboxy-alpha-tocotrienol [mitochondria] + AMP [mitochondria] + 2 H+ [mitochondria] + NADH [mitochondria] + PPi [mitochondria] + propanoyl-CoA [mitochondria] | several | - | ACOX1 | -
(No15) | 4.6296e-05 prot_Q96CM8 [extracellular] + pmet_HMR_6432 [mitochondria] => 11-carboxy-alpha-tocotrienol [mitochondria] + AMP [mitochondria] + 2 H+ [mitochondria] + NADH [mitochondria] + PPi [mitochondria] + propanoyl-CoA [mitochondria] | several | - | ACSF2 | -
(No16) | 4.6296e-05 prot_Q6P1M0 [extracellular] + pmet_HMR_6432 [mitochondria] => 11-carboxy-alpha-tocotrienol [mitochondria] + AMP [mitochondria] + 2 H+ [mitochondria] + NADH [mitochondria] + PPi [mitochondria] + propanoyl-CoA [mitochondria] | several | - | SLC27A4 | -
(No17) | 1.8769e-05 prot_P42765 [extracellular] + pmet_HMR_6432 [mitochondria] => 11-carboxy-alpha-tocotrienol [mitochondria] + AMP [mitochondria] + 2 H+ [mitochondria] + NADH [mitochondria] + PPi [mitochondria] + propanoyl-CoA [mitochondria] | several | - | ACAA2 | -
(No18) | 4.6296e-05 prot_Q4G176 [extracellular] + pmet_HMR_6432 [mitochondria] => 11-carboxy-alpha-tocotrienol [mitochondria] + AMP [mitochondria] + 2 H+ [mitochondria] + NADH [mitochondria] + PPi [mitochondria] + propanoyl-CoA [mitochondria] | several | - | ACSF3 | -
(No19) | 8.4175e-07 prot_Q86TX2 [extracellular] + pmet_HMR_6432 [mitochondria] => 11-carboxy-alpha-tocotrienol [mitochondria] + AMP [mitochondria] + 2 H+ [mitochondria] + NADH [mitochondria] + PPi [mitochondria] + propanoyl-CoA [mitochondria] | several | - | ACOT1 | -
(No20) | 4.5612e-06 prot_Q9UHK6 [extracellular] + pmet_HMR_6432 [mitochondria] => 11-carboxy-alpha-tocotrienol [mitochondria] + AMP [mitochondria] + 2 H+ [mitochondria] + NADH [mitochondria] + PPi [mitochondria] + propanoyl-CoA [mitochondria] | several | - | AMACR | -
(No1) | gamma-tocotrienol [cytosol] + H+ [cytosol] + NADPH [cytosol] + O2 [cytosol] + 0.0006065 prot_Q9HBI6 [extracellular] => 13-hydroxy-gamma-tocotrienol [cytosol] + H2O [cytosol] + NADP+ [cytosol] | several | - | CYP4F11 | -
(No1) | 13-hydroxy-gamma-tocotrienol [cytosol] + H+ [cytosol] + 2 NADPH [cytosol] + 2 O2 [cytosol] + 0.0006065 prot_Q9HBI6 [extracellular] => 13-carboxy-gamma-tocotrienol [cytosol] + 3 H2O [cytosol] + 2 NADP+ [cytosol] | several | - | CYP4F11 | -
(No1) | gamma-tocotrienol [endoplasmic reticulum] + H+ [endoplasmic reticulum] + NADPH [endoplasmic reticulum] + O2 [endoplasmic reticulum] + 0.0006065 prot_Q9HBI6 [extracellular] => 13-hydroxy-gamma-tocotrienol [endoplasmic reticulum] + H2O [endoplasmic reticulum] + NADP+ [endoplasmic reticulum] | several | - | CYP4F11 | -
(No1) | 13-hydroxy-gamma-tocotrienol [endoplasmic reticulum] + H+ [endoplasmic reticulum] + 2 NADPH [endoplasmic reticulum] + 2 O2 [endoplasmic reticulum] + 0.0006065 prot_Q9HBI6 [extracellular] => 13-carboxy-gamma-tocotrienol [endoplasmic reticulum] + 3 H2O [endoplasmic reticulum] + 2 NADP+ [endoplasmic reticulum] | several | - | CYP4F11 | -
(No1) | gamma-tocopherol [cytosol] + H+ [cytosol] + NADPH [cytosol] + O2 [cytosol] + 0.0006065 prot_Q9HBI6 [extracellular] => 13-hydroxy-gamma-tocopherol [cytosol] + H2O [cytosol] + NADP+ [cytosol] | several | - | CYP4F11 | -
(No1) | 13-hydroxy-gamma-tocopherol [cytosol] + H+ [cytosol] + 2 NADPH [cytosol] + 2 O2 [cytosol] + 0.0006065 prot_Q9HBI6 [extracellular] => 13-carboxy-gamma-tocopherol [cytosol] + 3 H2O [cytosol] + 2 NADP+ [cytosol] | several | - | CYP4F11 | -
(No1) | gamma-tocopherol [endoplasmic reticulum] + H+ [endoplasmic reticulum] + NADPH [endoplasmic reticulum] + O2 [endoplasmic reticulum] + 0.0006065 prot_Q9HBI6 [extracellular] => 13-hydroxy-gamma-tocopherol [endoplasmic reticulum] + H2O [endoplasmic reticulum] + NADP+ [endoplasmic reticulum] | several | - | CYP4F11 | -
(No1) | 13-hydroxy-gamma-tocopherol [endoplasmic reticulum] + H+ [endoplasmic reticulum] + 2 NADPH [endoplasmic reticulum] + 2 O2 [endoplasmic reticulum] + 0.0006065 prot_Q9HBI6 [extracellular] => 13-carboxy-gamma-tocopherol [endoplasmic reticulum] + 3 H2O [endoplasmic reticulum] + 2 NADP+ [endoplasmic reticulum] | several | - | CYP4F11 | -
(No1) | alpha-tocopherol [cytosol] + H+ [cytosol] + NADPH [cytosol] + O2 [cytosol] + 0.0006065 prot_Q9HBI6 [extracellular] => 13-hydroxy-alpha-tocopherol [cytosol] + H2O [cytosol] + NADP+ [cytosol] | several | - | CYP4F11 | -
(No1) | 13-hydroxy-alpha-tocopherol [cytosol] + H+ [cytosol] + 2 NADPH [cytosol] + 2 O2 [cytosol] + 0.0006065 prot_Q9HBI6 [extracellular] => 13-carboxy-alpha-tocopherol [cytosol] + 3 H2O [cytosol] + 2 NADP+ [cytosol] | several | - | CYP4F11 | -
(No1) | alpha-tocopherol [endoplasmic reticulum] + H+ [endoplasmic reticulum] + NADPH [endoplasmic reticulum] + O2 [endoplasmic reticulum] + 0.0006065 prot_Q9HBI6 [extracellular] => 13-hydroxy-alpha-tocopherol [endoplasmic reticulum] + H2O [endoplasmic reticulum] + NADP+ [endoplasmic reticulum] | several | - | CYP4F11 | -
(No1) | 13-hydroxy-alpha-tocopherol [endoplasmic reticulum] + H+ [endoplasmic reticulum] + 2 NADPH [endoplasmic reticulum] + 2 O2 [endoplasmic reticulum] + 0.0006065 prot_Q9HBI6 [extracellular] => 13-carboxy-alpha-tocopherol [endoplasmic reticulum] + 3 H2O [endoplasmic reticulum] + 2 NADP+ [endoplasmic reticulum] | several | - | CYP4F11 | -
(arm) | gamma-carboxyethyl-hydroxychroman + UDP-glucuronate => pmet_HMR_6490 | cytosol | - | UGT1A6 or UGT1A1 or ENSG00000242366 or UGT1A4 | -
(No1) | 1.9399e-07 prot_P19224 [extracellular] + pmet_HMR_6490 [cytosol] => gamma-CEHC-glucuronide [cytosol] + UDP [cytosol] | several | - | UGT1A6 | -
(No1) | gamma-CEHC-glucuronide [cytosol] + H2O [cytosol] + 1.0064e-06 prot_P08236 [extracellular] => gamma-carboxyethyl-hydroxychroman [cytosol] + glucuronate [cytosol] + H+ [cytosol] | several | - | GUSB | -
(reversible) (No1) | gamma-carboxyethyl-hydroxychroman [cytosol] + glucuronate [cytosol] + H+ [cytosol] + 1.0064e-06 prot_P08236 [extracellular] => gamma-CEHC-glucuronide [cytosol] + H2O [cytosol] | several | - | GUSB | -
(No2) | 1.9399e-07 prot_P22309 [extracellular] + pmet_HMR_6490 [cytosol] => gamma-CEHC-glucuronide [cytosol] + UDP [cytosol] | several | - | UGT1A1 | -
(No3) | 1.9399e-07 prot_Q9HAW9 [extracellular] + pmet_HMR_6490 [cytosol] => gamma-CEHC-glucuronide [cytosol] + UDP [cytosol] | several | - | ENSG00000242366 | -
(No4) | 1.9399e-07 prot_P22310 [extracellular] + pmet_HMR_6490 [cytosol] => gamma-CEHC-glucuronide [cytosol] + UDP [cytosol] | several | - | UGT1A4 | -
(arm) | 3-carboxy-alpha-chromanol + UDP-glucuronate => pmet_HMR_6495 | cytosol | - | UGT1A6 or UGT1A1 or ENSG00000242366 or UGT1A4 | -
(No1) | 1.9399e-07 prot_P19224 [extracellular] + pmet_HMR_6495 [cytosol] => alpha-CEHC-glucuronide [cytosol] + UDP [cytosol] | several | - | UGT1A6 | -
(No1) | alpha-CEHC-glucuronide [cytosol] + H2O [cytosol] + 1.0064e-06 prot_P08236 [extracellular] => 3-carboxy-alpha-chromanol [cytosol] + glucuronate [cytosol] + H+ [cytosol] | several | - | GUSB | -
(No2) | 1.9399e-07 prot_P22309 [extracellular] + pmet_HMR_6495 [cytosol] => alpha-CEHC-glucuronide [cytosol] + UDP [cytosol] | several | - | UGT1A1 | -
(No3) | 1.9399e-07 prot_Q9HAW9 [extracellular] + pmet_HMR_6495 [cytosol] => alpha-CEHC-glucuronide [cytosol] + UDP [cytosol] | several | - | ENSG00000242366 | -
(No4) | 1.9399e-07 prot_P22310 [extracellular] + pmet_HMR_6495 [cytosol] => alpha-CEHC-glucuronide [cytosol] + UDP [cytosol] | several | - | UGT1A4 | -